2702.483 (emmamglass/bacterialvaginosis_interactions): Transport
Organism: Gardnerella vaginalis
63 reactions.
The model file names no subsystems; reactions are grouped by the subsystem or pathway that their identifiers have in BiGG, VMH, KEGG or MetaCyc, so a group may be only a fragment of its pathway.

1. -
   Malonyl-CoA [extracellular] <=> Malonyl-CoA [cytosol]

2. TRANS-RXN0-480.cp
   Selenocysteine [extracellular] <=> Selenocysteine [cytosol]

3. -
   Quercetin [extracellular] <=> Quercetin [cytosol]

4. Dipeptide transport (ala-gln)
   L-ala-L-gln [extracellular] <=> L-ala-L-gln [cytosol]

5. TRANS-RXN0-478.cp
   Selenate [extracellular] + H2O [extracellular] + ATP [cytosol] <=> ADP [cytosol] + Phosphate [cytosol] + H+ [cytosol] + Selenate [cytosol]

6. panthetheine 4'-phosphate reversible mitochondrial transport
   Phosphopantetheine [extracellular] <=> Phosphopantetheine [cytosol]

7. pantothenate mitochondrial transport
   Pantoate [extracellular] <=> Pantoate [cytosol]

8. Co(III) Reductase: S. oneidensis
   methymenaquinol 7 [extracellular] + 2 Co3+ [extracellular] <=> methylmenaquinone 7 [cytosol] + 2 H+ [cytosol] + 2 Co2+ [cytosol]

9. cobalt (Co+2) transport via diffusion (extracellular to periplasm)
   Co2+ [extracellular] <=> Co2+ [cytosol]

10. Fe (III) Reductase (methylmenaquinone 7: 2H per 2 e-)
   2 fe3 [extracellular] + methymenaquinol 7 [extracellular] <=> 2 Fe2+ [cytosol] + 2 H+ [cytosol] + methylmenaquinone 7 [cytosol]

11. Tetrathionate Reductase
   Tetrathionate [extracellular] + methymenaquinol 7 [extracellular] <=> 2 H2S2O3 [cytosol] + methylmenaquinone 7 [cytosol]

12. Trithionate Reductase
   Trithionate [extracellular] + Ubiquinol-8 [extracellular] <=> Sulfite [cytosol] + H2S2O3 [cytosol] + Ubiquinone-8 [cytosol]

13. Fructoselysine transport via proton symport (periplasm)
   H+ [extracellular] + fructoselysine [extracellular] <=> fructoselysine [cytosol] + H+ [cytosol]

14. Dipeptide transport (ala-his)
   L-ala-L-his [extracellular] <=> L-ala-L-his [cytosol]

15. 5-Methyltetrahydrofolate mitochondrial transport via diffusion
   5-Methyltetrahydrofolate [extracellular] <=> 5-Methyltetrahydrofolate [cytosol]

16. Chloride/Proton Antiport
   2 Cl- [extracellular] + H+ [extracellular] <=> H+ [cytosol] + 2 Cl- [cytosol]

17. dAMP transport via diffusion (extracellular to periplasm)
   dAMP [extracellular] <=> dAMP [cytosol]

18. Dipeptide transport (ala-leu)
   L-ala-L-leu [extracellular] <=> L-ala-L-leu [cytosol]

19. manganese transport in via permease (no H+)
   Mn2+ [extracellular] <=> Mn2+ [cytosol]

20. nitrite Reductase (Ubiquinole-8, periplasm)
   3 Ubiquinol-8 [extracellular] + H+ [extracellular] + Nitrite [extracellular] => 3 Ubiquinone-8 [cytosol] + 2 H2O [cytosol] + NH3 [cytosol]

21. farnesyl diphosphate transport (mitochondrial)
   Farnesyldiphosphate [extracellular] <=> Farnesyldiphosphate [cytosol]

22. sphinganine 1-phosphate endoplasmic reticular transport
   Sphinganine 1-phosphate [extracellular] <=> Sphinganine 1-phosphate [cytosol]

23. magnesium transport in/out via permease (no H+), EC 1.A.35.-.-
   Mg [extracellular] <=> Mg [cytosol]

24. D-alanyl-D-alanine (DalaDala) transport via diffusion (extracellular to periplasm)
   Ala-Ala [extracellular] <=> Ala-Ala [cytosol]

25. all-trans-Octaprenyl diphosphate
   Farnesylfarnesylgeraniol [extracellular] <=> Farnesylfarnesylgeraniol [cytosol]

26. Tetrathionate transport in via proton symport
   Tetrathionate [extracellular] + H+ [extracellular] <=> H+ [cytosol] + Tetrathionate [cytosol]

27. LalaDgluMdapDala (pentapeptide) transport via diffusion (extracellular to periplasm)
   L-alanine-D-glutamate-meso-2,6-diaminoheptanedioate-D-alanine [extracellular] <=> L-alanine-D-glutamate-meso-2,6-diaminoheptanedioate-D-alanine [cytosol]

28. glycerophoglycerol transport via diffusion (extracellular to periplasm)
   Glycerophosphoglycerol [extracellular] <=> Glycerophosphoglycerol [cytosol]

29. Intracellular_FADH2_transport
   FADH2 [extracellular] <=> FADH2 [cytosol]

30. -
   quercetin 3 3',4',7-tetrasulfate [extracellular] <=> quercetin 3 3',4',7-tetrasulfate [cytosol]

31. Light_rxn_1
   2 NADPH [cytosol] + O2 [cytosol] + 14 H+ [cytosol] => 2 H2O [extracellular] + 2 NADP [cytosol] + 12 H+ [extracellular]

32. Acyl-[acyl-carrier-protein] transporter, mitochondrial
   Acetyl-ACP [extracellular] <=> Acetyl-ACP [cytosol]

33. 3-Oxalomalate transport via proton symport
   3-Oxalomalate [extracellular] + 3 H+ [extracellular] <=> 3 H+ [cytosol] + 3-Oxalomalate [cytosol]

34. rxn43341_c, EC 7.2.4.2
   Oxaloacetate [extracellular] + H+ [extracellular] + 2 Na+ [extracellular] <=> CO2 [cytosol] + Pyruvate [cytosol] + 2 Na+ [cytosol]

35. malate/oxaloacetate shuttle
   Oxaloacetate [extracellular] + L-Malate [extracellular] <=> Oxaloacetate [cytosol] + L-Malate [cytosol]

36. L-Prolinylglycine transport via diffusion (extracellular to periplasm)
   L-Prolinylglycine [extracellular] <=> L-Prolinylglycine [cytosol]

37. calcium / sodium antiporter (1:1)
   Ca2+ [extracellular] + Na+ [extracellular] <=> Ca2+ [cytosol] + Na+ [cytosol]

38. Dipeptide transport (met-ala)
   L-met-L-ala [extracellular] <=> L-met-L-ala [cytosol]

39. Mitochondrial thiamine pyrophosphate carrier 1
   TPP [extracellular] <=> TPP [cytosol]

40. fatty acid peroxisomal transport via ABC system
   Tetradecenoyl-CoA [extracellular] + H2O [extracellular] + ATP [cytosol] <=> ADP [cytosol] + Phosphate [cytosol] + H+ [cytosol] + Tetradecenoyl-CoA [cytosol]

41. Transport of dethiobiotin, mitochondrial
   Dethiobiotin [extracellular] <=> Dethiobiotin [cytosol]

42. Acyl-[acyl-carrier-protein] transporter
   hexadecanoyl-acp [extracellular] <=> hexadecanoyl-acp [cytosol]

43. fatty acid peroxisomal transport
   tetracosanoate [extracellular] <=> tetracosanoate [cytosol]

44. UDP-N-acetyl-D-glucosamine transport via diffusion (extracellular to periplasm)
   UDP-N-acetylglucosamine [extracellular] <=> UDP-N-acetylglucosamine [cytosol]

45. Cotransport of L-methionine and H+
   2 L-Methionine [extracellular] + 2 H+ [extracellular] <=> 2 L-Methionine [cytosol] + 2 H+ [cytosol]

46. -
   L-Glutamate [extracellular] + L-Proline [extracellular] <=> L-Glutamate [cytosol] + L-Proline [cytosol]

47. Aspartate-glutamate transporter
   L-Glutamate [extracellular] + L-Aspartate [extracellular] <=> L-Glutamate [cytosol] + L-Aspartate [cytosol]

48. Cotransport of L-glycine and H+
   2 Glycine [extracellular] + 2 H+ [extracellular] <=> 2 Glycine [cytosol] + 2 H+ [cytosol]

49. Cotransport of L-leucine and H+
   2 H+ [extracellular] + 2 L-Leucine [extracellular] <=> 2 H+ [cytosol] + 2 L-Leucine [cytosol]

50. Trans-Rxnbwi-115637.Ce.Maizeexp.Thr_Thr
   H+ [extracellular] + L-Threonine [extracellular] <=> H+ [cytosol] + L-Threonine [cytosol]

51. Cotransport of L-cysteine and H+
   2 H+ [extracellular] + 2 L-Cysteine [extracellular] <=> 2 H+ [cytosol] + 2 L-Cysteine [cytosol]

52. Trans-Rxnbwi-115637.Ce.Maizeexp.Ile_Ile
   H+ [extracellular] + L-Isoleucine [extracellular] <=> H+ [cytosol] + L-Isoleucine [cytosol]

53. Trans-Rxnbwi-115637.Ce.Maizeexp.Trp_Trp, EC 2.A.3.1.-
   L-Tryptophan [extracellular] + H+ [extracellular] <=> L-Tryptophan [cytosol] + H+ [cytosol]

54. Cotransport of L-alanine and H+
   2 L-Alanine [extracellular] + 2 H+ [extracellular] <=> 2 L-Alanine [cytosol] + 2 H+ [cytosol]

55. L-Lysine Transport Out Via Proton Antiport Reversible
   L-Lysine [extracellular] + H+ [extracellular] <=> L-Lysine [cytosol] + H+ [cytosol]

56. sodium independent glutamine/arginine exchange
   L-Arginine [extracellular] + L-Glutamine [extracellular] <=> L-Arginine [cytosol] + L-Glutamine [cytosol]

57. Trans-Rxnbwi-115637.Ce.Maizeexp.Tyr_Tyr, EC 2.A.3.1.-
   L-Tyrosine [extracellular] + H+ [extracellular] <=> H+ [cytosol] + L-Tyrosine [cytosol]

58. Cotransport of L-serine and H+
   2 L-Serine [extracellular] + 2 H+ [extracellular] <=> 2 L-Serine [cytosol] + 2 H+ [cytosol]

59. Trans-Rxnbwi-115637.Ce.Maizeexp.Asn_Asn
   H+ [extracellular] + L-Asparagine [extracellular] <=> H+ [cytosol] + L-Asparagine [cytosol]

60. Cotransport of L-phenylalanine and H+
   2 L-Phenylalanine [extracellular] + 2 H+ [extracellular] <=> 2 L-Phenylalanine [cytosol] + 2 H+ [cytosol]

61. D-Glucose Transport Via Pep:Pyr Pts
   D-Glucose [extracellular] + Phosphoenolpyruvate [cytosol] => Pyruvate [cytosol] + D-glucose-6-phosphate [cytosol]

62. Cotransport of L-histidine and H+
   2 H+ [extracellular] + 2 L-Histidine [extracellular] <=> 2 H+ [cytosol] + 2 L-Histidine [cytosol]

63. Trans-Rxnbwi-115637.Ce.Maizeexp.Val_Val
   H+ [extracellular] + L-Valine [extracellular] <=> H+ [cytosol] + L-Valine [cytosol]